A KEGG organism pathway
Organism: Carlito syrichta (Philippine tarsier) (Eukaryotes > Animals > Mammals > Primates) (part 11 of 14)
The steps and any description are KEGG's general ones. This genome's genes are matched to them by orthology.

Further reactions
- 3-Methoxy-4-hydroxyphenylacetaldehyde <=> Homovanillate. 3-Methoxy-4-hydroxyphenylacetaldehyde + NAD+ + H2O <=> Homovanillate + NADH + H+ (R04888, EC 1.2.1.5). Catalysed by aldehyde dehydrogenase (NAD(P)+): ALDH3A1, 103276530.
- Homovanillate <=> 3,4-Dihydroxyphenylacetate. S-Adenosyl-L-methionine + 3,4-Dihydroxyphenylacetate <=> S-Adenosyl-L-homocysteine + Homovanillate (R03304, EC 2.1.1.6). Catalysed by catechol O-methyltransferase: COMT, 103268499.
- 3-Methoxy-4-hydroxyphenylacetaldehyde <=> Homovanillate. 3-Methoxy-4-hydroxyphenylacetaldehyde + NADP+ + H2O <=> Homovanillate + NADPH + H+ (R04889, EC 1.2.1.5). Catalysed by aldehyde dehydrogenase (NAD(P)+): ALDH3A1, 103276530.
- gamma-L-Glutamyl-L-cysteine <=> 5-Oxoproline + L-Cysteine (R02743, EC 4.3.2.9). Catalysed by gamma-glutamylcyclotransferase: GGCT (103270036).
- 5-Oxoproline <=> L-Glutamate. ATP + 5-Oxoproline + 2 H2O <=> ADP + Orthophosphate + L-Glutamate (R00251, EC 3.5.2.9). Catalysed by 5-oxoprolinase (ATP-hydrolysing): OPLAH (103272508).
- Propanoate <=> Propanoyl-CoA. ATP + Propanoate + CoA <=> AMP + Diphosphate + Propanoyl-CoA (R00925, EC 6.2.1.1, 6.2.1.17). Catalysed by acetyl-CoA synthetase: ACSS1, ACSS2; propionyl-CoA synthetase: ACSS3 (103267990).
- D-Tagatose 6-phosphate <=> D-Tagatose 1,6-bisphosphate. D-Tagatose 6-phosphate + ATP <=> D-Tagatose 1,6-bisphosphate + ADP (R03236, EC 2.7.1.11). Catalysed by 6-phosphofructokinase 1: PFKP, PFKL, PFKM.
- D-Tagatose 6-phosphate <=> D-Tagatose 1,6-bisphosphate. CTP + D-Tagatose 6-phosphate <=> CDP + D-Tagatose 1,6-bisphosphate (R03237, EC 2.7.1.11). Catalysed by 6-phosphofructokinase 1: PFKP, PFKL, PFKM.
- D-Tagatose 6-phosphate <=> D-Tagatose 1,6-bisphosphate. UTP + D-Tagatose 6-phosphate <=> UDP + D-Tagatose 1,6-bisphosphate (R03238, EC 2.7.1.11). Catalysed by 6-phosphofructokinase 1: PFKP, PFKL, PFKM.
- D-Tagatose 6-phosphate <=> D-Tagatose 1,6-bisphosphate. ITP + D-Tagatose 6-phosphate <=> IDP + D-Tagatose 1,6-bisphosphate (R03239, EC 2.7.1.11). Catalysed by 6-phosphofructokinase 1: PFKP, PFKL, PFKM.
- D-myo-Inositol 1,4,5-trisphosphate <=> 1D-myo-Inositol 1,4-bisphosphate. D-myo-Inositol 1,4,5-trisphosphate + H2O <=> 1D-myo-Inositol 1,4-bisphosphate + Orthophosphate (R03394, EC 3.1.3.56). Catalysed by inositol polyphosphate 5-phosphatase INPP5A: INPP5A; inositol polyphosphate 5-phosphatase INPP5J/K: INPP5J, INPP5K.
- 1D-myo-Inositol 1,4-bisphosphate <=> myo-Inositol 4-phosphate. 1D-myo-Inositol 1,4-bisphosphate + H2O <=> myo-Inositol 4-phosphate + Orthophosphate (R03393, EC 3.1.3.57). Catalysed by inositol polyphosphate 1-phosphatase: INPP1.
- myo-Inositol 4-phosphate <=> myo-Inositol. myo-Inositol 4-phosphate + H2O <=> myo-Inositol + Orthophosphate (R01186, EC 3.1.3.25). Catalysed by myo-inositol-1(or 4)-monophosphatase: IMPA2, IMPA1.
- D-myo-Inositol 1,4,5-trisphosphate <=> 1D-myo-Inositol 1,3,4,5-tetrakisphosphate. 1D-myo-Inositol 1,3,4,5-tetrakisphosphate + H2O <=> D-myo-Inositol 1,4,5-trisphosphate + Orthophosphate (R03434, EC 3.1.3.62). Catalysed by multiple inositol-polyphosphate phosphatase / 2,3-bisphosphoglycerate 3-phosphatase: MINPP1.
- 1D-myo-Inositol 1,3,4,5-tetrakisphosphate <=> 1D-myo-Inositol 1,3,4-trisphosphate. ATP + 1D-myo-Inositol 1,3,4-trisphosphate <=> ADP + 1D-myo-Inositol 1,3,4,5-tetrakisphosphate (R03428, EC 2.7.1.159). Catalysed by inositol-1,3,4-trisphosphate 5/6-kinase / inositol-tetrakisphosphate 1-kinase: ITPK1.
- D-myo-Inositol 1,4,5-trisphosphate <=> 1D-myo-Inositol 1,4,5,6-tetrakisphosphate. ATP + D-myo-Inositol 1,4,5-trisphosphate <=> ADP + 1D-myo-Inositol 1,4,5,6-tetrakisphosphate (R05800, EC 2.7.1.151). Catalysed by inositol-polyphosphate multikinase: IPMK.
- 1D-myo-Inositol 1,4,5,6-tetrakisphosphate <=> 1D-myo-Inositol 1,3,4,5,6-pentakisphosphate. ATP + 1D-myo-Inositol 1,4,5,6-tetrakisphosphate <=> ADP + 1D-myo-Inositol 1,3,4,5,6-pentakisphosphate (R05801, EC 2.7.1.151). Catalysed by inositol-polyphosphate multikinase: IPMK.
- Putrescine <=> 4-Aminobutyraldehyde. Putrescine + Oxygen + H2O <=> 4-Aminobutyraldehyde + Ammonia + Hydrogen peroxide (R01151, EC 1.4.3.22). Catalysed by diamine oxidase: AOC1.
- 4-Aminobutyraldehyde <=> 4-Aminobutanoate. 4-Aminobutyraldehyde + NADP+ + H2O <=> 4-Aminobutanoate + NADPH + H+ (R01986, EC 1.2.1.3). Catalysed by aldehyde dehydrogenase (NAD+): ALDH1B1, ALDH3A2, 103272785; aldehyde dehydrogenase family 9 member A1: ALDH9A1; aldehyde dehydrogenase family 7 member A1: ALDH7A1.
- 4-Aminobutyraldehyde <=> 4-Aminobutanoate. 4-Aminobutyraldehyde + NAD+ + H2O <=> 4-Aminobutanoate + NADH + H+ (R02549, EC 1.2.1.3). Catalysed by aldehyde dehydrogenase (NAD+): ALDH1B1, ALDH3A2, 103272785; aldehyde dehydrogenase family 9 member A1: ALDH9A1; aldehyde dehydrogenase family 7 member A1: ALDH7A1.
- N-Methylputrescine <=> 1-Methylpyrrolinium. N-Methylputrescine + Oxygen + H+ <=> 1-Methylpyrrolinium + Hydrogen peroxide + Ammonia (R04027, EC 1.4.3.21). Catalysed by primary-amine oxidase: AOC3, AOC2.
- Putrescine <=> N-Acetylputrescine. Acetyl-CoA + Putrescine <=> CoA + N-Acetylputrescine (R01154, EC 2.3.1.57). Catalysed by diamine N-acetyltransferase: SAT2 (103264635), SAT1 (103268064).
- Spermidine <=> Spermine. S-Adenosylmethioninamine + Spermidine <=> 5'-Methylthioadenosine + Spermine (R02869, EC 2.5.1.22). Catalysed by spermine synthase: SMS (103251904), 103268643.
- 5-Hydroxy-L-tryptophan <=> 5-Hydroxy-N-formylkynurenine. 5-Hydroxy-L-tryptophan + Oxygen <=> 5-Hydroxy-N-formylkynurenine (R02702, EC 1.13.11.52). Catalysed by indoleamine 2,3-dioxygenase: IDO1, IDO2.
- 5-Hydroxy-N-formylkynurenine <=> 5-Hydroxykynurenine. 5-Hydroxy-N-formylkynurenine + H2O <=> 5-Hydroxykynurenine + Formate (R04911, EC 3.5.1.9). Catalysed by arylformamidase: AFMID.
- L-Noradrenaline <=> 3,4-Dihydroxymandelaldehyde. L-Noradrenaline + H2O + Oxygen <=> 3,4-Dihydroxymandelaldehyde + Ammonia + Hydrogen peroxide (R02532, EC 1.4.3.4). Catalysed by monoamine oxidase: MAOB, MAOA.
- 3,4-Dihydroxymandelaldehyde <=> L-Adrenaline. L-Adrenaline + H2O + Oxygen <=> 3,4-Dihydroxymandelaldehyde + Methylamine + Hydrogen peroxide (R02919, EC 1.4.3.4). Catalysed by monoamine oxidase: MAOB, MAOA.
- L-Adrenaline <=> L-Metanephrine. S-Adenosyl-L-methionine + L-Adrenaline <=> S-Adenosyl-L-homocysteine + L-Metanephrine (R02920, EC 2.1.1.6). Catalysed by catechol O-methyltransferase: COMT, 103268499.
- L-Metanephrine <=> 3-Methoxy-4-hydroxyphenylglycolaldehyde. L-Metanephrine + H2O + Oxygen <=> 3-Methoxy-4-hydroxyphenylglycolaldehyde + Hydrogen peroxide + Methylamine (R04894, EC 1.4.3.4). Catalysed by monoamine oxidase: MAOB, MAOA.
- 3-Methoxy-4-hydroxyphenylglycolaldehyde <=> 3-Methoxy-4-hydroxymandelate. 3-Methoxy-4-hydroxyphenylglycolaldehyde + NAD+ + H2O <=> 3-Methoxy-4-hydroxymandelate + NADH + H+ (R04891, EC 1.2.1.5). Catalysed by aldehyde dehydrogenase (NAD(P)+): ALDH3A1, 103276530.
- 3-Methoxy-4-hydroxyphenylglycolaldehyde <=> 3-Methoxy-4-hydroxymandelate. 3-Methoxy-4-hydroxyphenylglycolaldehyde + NADP+ + H2O <=> 3-Methoxy-4-hydroxymandelate + NADPH + H+ (R04892, EC 1.2.1.5). Catalysed by aldehyde dehydrogenase (NAD(P)+): ALDH3A1, 103276530.
- 3,4-Dihydroxymandelaldehyde <=> 3,4-Dihydroxyphenylethyleneglycol. 3,4-Dihydroxyphenylethyleneglycol + NAD+ <=> 3,4-Dihydroxymandelaldehyde + NADH + H+ (R04880, EC 1.1.1.1). Catalysed by S-(hydroxymethyl)glutathione dehydrogenase / alcohol dehydrogenase: 103270912, 103272380; alcohol dehydrogenase 1/7: 103260218, 103260222; alcohol dehydrogenase 4: ADH4.
- 3,4-Dihydroxyphenylethyleneglycol <=> 3-Methoxy-4-hydroxyphenylethyleneglycol. S-Adenosyl-L-methionine + 3,4-Dihydroxyphenylethyleneglycol <=> S-Adenosyl-L-homocysteine + 3-Methoxy-4-hydroxyphenylethyleneglycol (R04881, EC 2.1.1.6). Catalysed by catechol O-methyltransferase: COMT, 103268499.
- 3,4-Dihydroxymandelaldehyde <=> 3,4-Dihydroxymandelate. 3,4-Dihydroxymandelaldehyde + NAD+ + H2O <=> 3,4-Dihydroxymandelate + NADH + H+ (R04882, EC 1.2.1.5). Catalysed by aldehyde dehydrogenase (NAD(P)+): ALDH3A1, 103276530.
- 3,4-Dihydroxymandelate <=> 3-Methoxy-4-hydroxymandelate. S-Adenosyl-L-methionine + 3,4-Dihydroxymandelate <=> S-Adenosyl-L-homocysteine + 3-Methoxy-4-hydroxymandelate (R04887, EC 2.1.1.6). Catalysed by catechol O-methyltransferase: COMT, 103268499.
- 3,4-Dihydroxymandelaldehyde <=> 3,4-Dihydroxymandelate. 3,4-Dihydroxymandelaldehyde + NADP+ + H2O <=> 3,4-Dihydroxymandelate + NADPH + H+ (R04883, EC 1.2.1.5). Catalysed by aldehyde dehydrogenase (NAD(P)+): ALDH3A1, 103276530.
- L-Noradrenaline <=> L-Normetanephrine. S-Adenosyl-L-methionine + L-Noradrenaline <=> S-Adenosyl-L-homocysteine + L-Normetanephrine (R02534, EC 2.1.1.6). Catalysed by catechol O-methyltransferase: COMT, 103268499.
- L-Normetanephrine <=> 3-Methoxy-4-hydroxyphenylglycolaldehyde. L-Normetanephrine + H2O + Oxygen <=> 3-Methoxy-4-hydroxyphenylglycolaldehyde + Ammonia + Hydrogen peroxide (R04893, EC 1.4.3.4). Catalysed by monoamine oxidase: MAOB, MAOA.
- L-Glutamate 5-semialdehyde <=> L-Glutamate. L-Glutamate 5-semialdehyde + NAD+ + H2O <=> L-Glutamate + NADH + H+ (R00245, EC 1.2.1.88). Catalysed by 1-pyrroline-5-carboxylate dehydrogenase: ALDH4A1.
- 3'-Phosphoadenylyl sulfate <=> Adenylyl sulfate. 3'-Phosphoadenylyl sulfate + H2O <=> Adenylyl sulfate + Orthophosphate (R00508, EC 3.1.3.7). Catalysed by 3'(2'), 5'-bisphosphate nucleotidase: BPNT1 (103257616); Golgi-resident PAP phosphatase: BPNT2 (103249415).
- D-Galactose <=> Galactitol. D-Galactose + NADH + H+ <=> Galactitol + NAD+ (R01093, EC 1.1.1.21). Catalysed by aldehyde reductase: AKR1B1, AKR1B10.
- D-Galactose <=> Galactitol. D-Galactose + NADPH + H+ <=> Galactitol + NADP+ (R01095, EC 1.1.1.21). Catalysed by aldehyde reductase: AKR1B1, AKR1B10.
- UDP-alpha-D-galactose <=> Lactose. UDP-alpha-D-galactose + D-Glucose <=> UDP + Lactose (R00503, EC 2.4.1.22). Catalysed by alpha-lactalbumin: LALBA (103273467); beta-1,4-galactosyltransferase 1: B4GALT1; beta-1,4-galactosyltransferase 2: B4GALT2.
- Lactose <=> alpha-D-Glucose + D-Galactose. Lactose + H2O <=> alpha-D-Glucose + D-Galactose (R01678, EC 3.2.1.108, 3.2.1.23). Catalysed by lactase-phlorizin hydrolase: LCT (103263113); beta-galactosidase: GLB1.
- Raffinose <=> Sucrose. Raffinose + H2O <=> D-Galactose + Sucrose (R01103, EC 3.2.1.22). Catalysed by alpha-galactosidase: GLA (103254976).
- Melibiose <=> D-Glucose. Melibiose + H2O <=> D-Galactose + D-Glucose (R01101, EC 3.2.1.22). Catalysed by alpha-galactosidase: GLA.
- D-Gal alpha 1->6D-Gal alpha 1->6D-Glucose <=> D-Galactose. D-Gal alpha 1->6D-Gal alpha 1->6D-Glucose + H2O <=> D-Galactose + Melibiose (R05549, EC 3.2.1.22). Catalysed by alpha-galactosidase: GLA.
- Raffinose <=> Stachyose. Stachyose + H2O <=> Raffinose + D-Galactose (R03634, EC 3.2.1.22). Catalysed by alpha-galactosidase: GLA.
- 1-Alkyl-2-acylglycerol <=> 1-Alkyl-2-acylglycerophosphoethanolamine. CDP-ethanolamine + 1-Alkyl-2-acylglycerol <=> CMP + 1-Alkyl-2-acylglycerophosphoethanolamine (R06364, EC 2.7.8.1). Catalysed by ethanolaminephosphotransferase: SELENOI; choline/ethanolamine phosphotransferase: CEPT1.
- sn-Glycerol 3-phosphate <=> Glycerone phosphate. sn-Glycerol 3-phosphate + NAD+ <=> Glycerone phosphate + NADH + H+ (R00842, EC 1.1.1.8). Catalysed by glycerol-3-phosphate dehydrogenase (NAD+): GPD1 (103264584), GPD1L (103269942).
- sn-Glycerol 3-phosphate <=> Glycerol. ATP + Glycerol <=> ADP + sn-Glycerol 3-phosphate (R00847, EC 2.7.1.30). Catalysed by glycerol kinase: 103249975, 103257678, GK (103261333).
- sn-Glycerol 3-phosphate <=> Glycerone phosphate. sn-Glycerol 3-phosphate + FAD <=> Glycerone phosphate + FADH2 (R00848, EC 1.1.5.3). Catalysed by glycerol-3-phosphate dehydrogenase: GPD2 (103254049).
- Acylglycerone phosphate <=> O-Alkylglycerone phosphate. Acylglycerone phosphate + Long-chain alcohol <=> O-Alkylglycerone phosphate + Long-chain acid anion (R04311, EC 2.5.1.26). Catalysed by alkyldihydroxyacetonephosphate synthase: AGPS (103259357).
- 1-Alkyl-2-acetyl-sn-glycerol <=> 2-Acetyl-1-alkyl-sn-glycero-3-phosphocholine. CDP-choline + 1-Alkyl-2-acetyl-sn-glycerol <=> CMP + 2-Acetyl-1-alkyl-sn-glycero-3-phosphocholine (R04321, EC 2.7.8.2). Catalysed by diacylglycerol cholinephosphotransferase: CHPT1; choline/ethanolamine phosphotransferase: CEPT1.
- 2-Acetyl-1-alkyl-sn-glycero-3-phosphocholine <=> 1-Organyl-2-lyso-sn-glycero-3-phosphocholine. Acetyl-CoA + 1-Organyl-2-lyso-sn-glycero-3-phosphocholine <=> CoA + 2-Acetyl-1-alkyl-sn-glycero-3-phosphocholine (R03437, EC 2.3.1.67). Catalysed by lysophosphatidylcholine acyltransferase / lyso-PAF acetyltransferase: LPCAT1 (103252585), LPCAT2 (103272468); lysophospholipid acyltransferase: LPCAT4 (103267835).
- 1-Organyl-2-lyso-sn-glycero-3-phosphocholine <=> 1-Radyl-2-acyl-sn-glycero-3-phosphocholine. Acyl-CoA + 1-Organyl-2-lyso-sn-glycero-3-phosphocholine <=> CoA + 1-Radyl-2-acyl-sn-glycero-3-phosphocholine (R03438, EC 2.3.1.23). Catalysed by lysophosphatidylcholine acyltransferase / lyso-PAF acetyltransferase: LPCAT1, LPCAT2.
- 1-Organyl-2-lyso-sn-glycero-3-phosphocholine <=> 1-Radyl-2-acyl-sn-glycero-3-phosphocholine. 1-Radyl-2-acyl-sn-glycero-3-phosphocholine + H2O <=> 1-Organyl-2-lyso-sn-glycero-3-phosphocholine + Carboxylate (R07387, EC 3.1.1.4). Catalysed by secretory phospholipase A2: PLA2G12B, PLA2G3, 103267254, PLA2G12A, PLA2G1B, PLA2G2E, PLA2G2A, PLA2G5, PLA2G2F, PLA2G2C; phospholipase B1, membrane-associated: PLB1; cytosolic phospholipase A2: PLA2G4B, 103249868, PLA2G4A, PLA2G4C, PLA2G4F, PLA2G4D; calcium-independent phospholipase A2: PLA2G6; HRAS-like suppressor 3: 103256118, 103275746.
- 2-Acetyl-1-alkyl-sn-glycero-3-phosphocholine <=> 1-Organyl-2-lyso-sn-glycero-3-phosphocholine. 2-Acetyl-1-alkyl-sn-glycero-3-phosphocholine + H2O <=> 1-Organyl-2-lyso-sn-glycero-3-phosphocholine + Acetate (R04452, EC 3.1.1.47). Catalysed by platelet-activating factor acetylhydrolase: PLA2G7 (103253838), PAFAH2 (103267607); platelet-activating factor acetylhydrolase IB subunit alpha: PAFAH1B1 (103271224); platelet-activating factor acetylhydrolase IB subunit beta/gamma: PAFAH1B2 (103255693), PAFAH1B3 (103264719).
- 1,2-Diacyl-sn-glycerol <=> Phosphatidate. ATP + 1,2-Diacyl-sn-glycerol <=> ADP + Phosphatidate (R02240, EC 2.7.1.107). Catalysed by diacylglycerol kinase (ATP): DGKG (103252521), DGKI (103257307), DGKK (103257623), 103259561, DGKB (103261914), 103263757, DGKQ (103266396), DGKA (103266411), DGKD (103267522), DGKH (103271261), DGKE (103274574).
- N-Acetyl-D-glucosamine 6-phosphate <=> D-Glucosamine 6-phosphate. N-Acetyl-D-glucosamine 6-phosphate + H2O <=> D-Glucosamine 6-phosphate + Acetate (R02059, EC 3.5.1.25). Catalysed by N-acetylglucosamine-6-phosphate deacetylase: AMDHD2 (103251306).
- cis-4-Hydroxy-D-proline <=> 1-Pyrroline-4-hydroxy-2-carboxylate. cis-4-Hydroxy-D-proline + Oxygen <=> 1-Pyrroline-4-hydroxy-2-carboxylate + Hydrogen peroxide (R04221, EC 1.4.3.3). Catalysed by D-amino-acid oxidase: DAO.
- 3-(Methylthio)propanoate <=> 1,2-Dihydroxy-5-(methylthio)pent-1-en-3-one. 1,2-Dihydroxy-5-(methylthio)pent-1-en-3-one + Oxygen <=> 3-(Methylthio)propanoate + Formate + CO (R07363, EC 1.13.11.53). Catalysed by 1,2-dihydroxy-3-keto-5-methylthiopentene dioxygenase: ADI1.
- Ethylene oxide <=> Ethylene glycol. Ethylene oxide + H2O <=> Ethylene glycol (R05842, EC 3.3.2.10). Catalysed by soluble epoxide hydrolase / lipid-phosphate phosphatase: EPHX2 (103250514).
- Phytic acid <=> 1-Diphosinositol pentakisphosphate. ATP + Phytic acid <=> ADP + 1-Diphosinositol pentakisphosphate (R05799, EC 2.7.4.24). Catalysed by inositol-hexakisphosphate/diphosphoinositol-pentakisphosphate 1-kinase: PPIP5K1 (103262016), PPIP5K2 (103263006).
- 1-Diphosinositol pentakisphosphate <=> 1D-myo-Inositol 1,5-bis(diphosphate) 2,3,4,6-tetrakisphosphate. ATP + 1-Diphosinositol pentakisphosphate <=> ADP + 1D-myo-Inositol 1,5-bis(diphosphate) 2,3,4,6-tetrakisphosphate (R10548, EC 2.7.4.21). Catalysed by inositol-hexakisphosphate 5-kinase: IP6K1 (103265513), IP6K3 (103269250), IP6K2 (103270625).
- Phytic acid <=> 5-PP-InsP5. ATP + Phytic acid <=> ADP + 5-PP-InsP5 (R09087, EC 2.7.4.21). Catalysed by inositol-hexakisphosphate 5-kinase: IP6K1, IP6K3, IP6K2.
- 5-PP-InsP5 <=> 1D-myo-Inositol 1,5-bis(diphosphate) 2,3,4,6-tetrakisphosphate. ATP + 5-PP-InsP5 <=> ADP + 1D-myo-Inositol 1,5-bis(diphosphate) 2,3,4,6-tetrakisphosphate (R08964, EC 2.7.4.24). Catalysed by inositol-hexakisphosphate/diphosphoinositol-pentakisphosphate 1-kinase: PPIP5K1, PPIP5K2.
- Calcidiol <=> Secalciferol. Calcidiol + 2 Reduced adrenal ferredoxin + 2 H+ + Oxygen <=> Secalciferol + 2 Oxidized adrenal ferredoxin + H2O (R09516, EC 1.14.15.16). Catalysed by vitamin D3 24-hydroxylase: CYP24A1 (103265086).
- Calcitriol <=> Calcitetrol. Calcitriol + 2 Reduced adrenal ferredoxin + 2 H+ + Oxygen <=> Calcitetrol + 2 Oxidized adrenal ferredoxin + H2O (R09515, EC 1.14.15.16). Catalysed by vitamin D3 24-hydroxylase: CYP24A1.
- 1-Acylglycerol <=> 1-Acyl-sn-glycerol 3-phosphate. ATP + 1-Acylglycerol <=> ADP + 1-Acyl-sn-glycerol 3-phosphate (R02757, EC 2.7.1.94). Catalysed by acylglycerol kinase: AGK (103252488).
- 1-Acylglycerol <=> 1,2-Diacyl-sn-glycerol. Acyl-CoA + 1-Acylglycerol <=> CoA + 1,2-Diacyl-sn-glycerol (R03755, EC 2.3.1.22). Catalysed by 2-acylglycerol O-acyltransferase 3: MOGAT3; 2-acylglycerol O-acyltransferase 2: MOGAT2 (103260162); 2-acylglycerol O-acyltransferase 1: MOGAT1 (103260078).
- 1-Acylglycerol <=> 1,2-Diacyl-sn-glycerol. 2,3-Dehydroacyl-CoA + 1-Acylglycerol <=> CoA + 1,2-Diacyl-sn-glycerol (R03756, EC 2.3.1.22). Catalysed by 2-acylglycerol O-acyltransferase 3: MOGAT3; 2-acylglycerol O-acyltransferase 2: MOGAT2; 2-acylglycerol O-acyltransferase 1: MOGAT1.
- Lactosylceramide <=> Globotriaosylceramide. H2O + Globotriaosylceramide <=> D-Galactose + Lactosylceramide (R05961, EC 3.2.1.22). Catalysed by alpha-galactosidase: GLA.
- Globotriaosylceramide <=> Globoside. H2O + Globoside <=> N-Acetyl-D-galactosamine + Globotriaosylceramide (R05963, EC 3.2.1.52). Catalysed by hexosaminidase: HEXB, HEXA.
- Globoside <=> Galactosylgloboside. UDP-D-galactose + Globoside <=> UDP + Galactosylgloboside (R05964, EC 2.4.1.-). Catalysed by beta-1,3-galactosyltransferase 5: B3GALT5.
- Galactosylgloboside <=> Monosialylgalactosylgloboside. CMP-N-acetylneuraminate + Galactosylgloboside <=> CMP + Monosialylgalactosylgloboside (R05967, EC 2.4.3.2). Catalysed by beta-galactoside alpha-2,3-sialyltransferase (sialyltransferase 4A): ST3GAL1; beta-galactoside alpha-2,3-sialyltransferase (sialyltransferase 4B): ST3GAL2.
- Globoside <=> IV4-alpha-Gal-Gb4Cer. UDP-D-galactose + Globoside <=> UDP + IV4-alpha-Gal-Gb4Cer (R11376, EC 2.4.1.228). Catalysed by lactosylceramide 4-alpha-galactosyltransferase: A4GALT.
- IV4-alpha-Gal-Gb4Cer <=> NORint. UDP-N-acetyl-D-galactosamine + IV4-alpha-Gal-Gb4Cer <=> UDP + NORint (R11379, EC 2.4.1.79). Catalysed by galactosylgalactosylglucosylceramide beta-D-acetylgalactosaminyltransferase: B3GALNT1.
- NORint <=> NOR2 antigen. UDP-D-galactose + NORint <=> UDP + NOR2 antigen (R11377, EC 2.4.1.228). Catalysed by lactosylceramide 4-alpha-galactosyltransferase: A4GALT.
- Lactosylceramide <=> iGb3-Cer. UDP-D-galactose + Lactosylceramide <=> UDP + iGb3-Cer (R11320, EC 2.4.1.87). Catalysed by alpha-1,3-galactosyltransferase 2: A3GALT2 (103258027).
- GM3 <=> GM2. UDP-N-acetyl-D-galactosamine + GM3 <=> UDP + GM2 (R05939, EC 2.4.1.92). Catalysed by (N-Acetylneuraminyl)-galactosylglucosylceramide N-acetylgalactosaminyltransferase: B4GALNT1 (103263166).
- GM2 <=> GM1. UDP-D-galactose + GM2 <=> UDP + GM1 (R05941, EC 2.4.1.62). Catalysed by ganglioside galactosyltransferase: B3GALT4 (103262599).
- GM1 <=> GD1a. CMP-N-acetylneuraminate + GM1 <=> CMP + GD1a (R05942, EC 2.4.3.2). Catalysed by beta-galactoside alpha-2,3-sialyltransferase (sialyltransferase 4A): ST3GAL1; beta-galactoside alpha-2,3-sialyltransferase (sialyltransferase 4B): ST3GAL2.
- GD1a <=> GT1a. CMP-N-acetylneuraminate + GD1a <=> CMP + GT1a (R05943, EC 2.4.3.-). Catalysed by alpha-N-acetyl-neuraminate alpha-2,8-sialyltransferase (sialyltransferase 8E): ST8SIA5.
- GM2 <=> GM1. GM1 + H2O <=> GM2 + D-Galactose (R06010, EC 3.2.1.23). Catalysed by beta-galactosidase: GLB1.
- GM3 <=> GM2. GM2 + H2O <=> GM3 + N-Acetyl-D-galactosamine (R06004, EC 3.2.1.52). Catalysed by hexosaminidase: HEXB, HEXA.
- GD3 <=> GD2. UDP-N-acetyl-D-galactosamine + GD3 <=> UDP + GD2 (R05946, EC 2.4.1.92). Catalysed by (N-Acetylneuraminyl)-galactosylglucosylceramide N-acetylgalactosaminyltransferase: B4GALNT1.
- GD2 <=> GD1b. UDP-D-galactose + GD2 <=> UDP + GD1b (R05948, EC 2.4.1.62). Catalysed by ganglioside galactosyltransferase: B3GALT4.
- GD1b <=> GT1b. CMP-N-acetylneuraminate + GD1b <=> CMP + GT1b (R05949, EC 2.4.3.2). Catalysed by beta-galactoside alpha-2,3-sialyltransferase (sialyltransferase 4A): ST3GAL1; beta-galactoside alpha-2,3-sialyltransferase (sialyltransferase 4B): ST3GAL2.
- GT1b <=> GQ1b. CMP-N-acetylneuraminate + GT1b <=> CMP + GQ1b (R05950, EC 2.4.99.-). Catalysed by alpha-N-acetyl-neuraminate alpha-2,8-sialyltransferase (sialyltransferase 8E): ST8SIA5.
- GT3 <=> GT2. UDP-N-acetyl-D-galactosamine + GT3 <=> UDP + GT2 (R05952, EC 2.4.1.92). Catalysed by (N-Acetylneuraminyl)-galactosylglucosylceramide N-acetylgalactosaminyltransferase: B4GALNT1.
- GT2 <=> GT1c. UDP-D-galactose + GT2 <=> UDP + GT1c (R05953, EC 2.4.1.62). Catalysed by ganglioside galactosyltransferase: B3GALT4.
- Choline phosphate <=> Choline. Choline phosphate + H2O <=> Choline + Orthophosphate (R06871, EC 3.1.3.75). Catalysed by phosphoethanolamine/phosphocholine phosphatase: PHOSPHO1 (103266008).
- Phosphatidylethanolamine <=> Phosphatidate. Phosphatidylethanolamine + H2O <=> Ethanolamine + Phosphatidate (R02051, EC 3.1.4.4). Catalysed by phospholipase D1/2: PLD1, PLD2; phospholipase D3/4: PLD4, PLD3.
- Phosphatidylethanolamine <=> Phosphatidylserine. Phosphatidylethanolamine + L-Serine <=> Phosphatidylserine + Ethanolamine (R07376, EC 2.7.8.29). Catalysed by phosphatidylserine synthase 2: PTDSS2 (103255567).
- CDP-diacylglycerol <=> Phosphatidylglycerophosphate. CDP-diacylglycerol + sn-Glycerol 3-phosphate <=> CMP + Phosphatidylglycerophosphate (R01801, EC 2.7.8.5). Catalysed by CDP-diacylglycerol---glycerol-3-phosphate 3-phosphatidyltransferase: PGS1 (103272926).
- CDP-diacylglycerol + Phosphatidylglycerol <=> Cardiolipin. Phosphatidylglycerol + CDP-diacylglycerol <=> Cardiolipin + CMP (R02030, EC 2.7.8.41). Catalysed by cardiolipin synthase (CMP-forming): CRLS1 (103266674).
- D-Glucose 6-phosphate <=> D-Glucose. ATP + D-Glucose <=> ADP + D-Glucose 6-phosphate (R00299, EC 2.7.1.1, 2.7.1.2). Catalysed by hexokinase: HK3, HK2, HK1, HKDC1; glucokinase: GCK.
- D-Glucose 6-phosphate <=> D-Glucose. D-Glucose 6-phosphate + H2O <=> D-Glucose + Orthophosphate (R00303, EC 3.1.3.9). Catalysed by glucose-6-phosphatase: G6PC3, G6PC1, G6PC2.
- D-Glucose 6-phosphate <=> D-Fructose 6-phosphate (R00771, EC 5.3.1.9). Catalysed by glucose-6-phosphate isomerase: GPI.
- D-Ornithine <=> 5-Amino-2-oxopentanoic acid. D-Ornithine + H2O + Oxygen <=> 5-Amino-2-oxopentanoic acid + Ammonia + Hydrogen peroxide (R02457, EC 1.4.3.3). Catalysed by D-amino-acid oxidase: DAO.
- Lactosylceramide <=> Glucosylceramide. Lactosylceramide + H2O <=> Glucosylceramide + D-Galactose (R03355, EC 3.2.1.23). Catalysed by beta-galactosidase: GLB1.
- Lactosylceramide <=> GA2. UDP-N-acetyl-D-galactosamine + Lactosylceramide <=> UDP + GA2 (R05938, EC 2.4.1.92). Catalysed by (N-Acetylneuraminyl)-galactosylglucosylceramide N-acetylgalactosaminyltransferase: B4GALNT1.
- GA2 <=> Asialo-GM1. UDP-D-galactose + GA2 <=> UDP + Asialo-GM1 (R05956, EC 2.4.1.62). Catalysed by ganglioside galactosyltransferase: B3GALT4.
- Asialo-GM1 <=> GM1b. CMP-N-acetylneuraminate + Asialo-GM1 <=> CMP + GM1b (R05957, EC 2.4.3.2). Catalysed by beta-galactoside alpha-2,3-sialyltransferase (sialyltransferase 4A): ST3GAL1; beta-galactoside alpha-2,3-sialyltransferase (sialyltransferase 4B): ST3GAL2.
- GM1b <=> GD1c. CMP-N-acetylneuraminate + GM1b <=> CMP + GD1c (R05958). Catalysed by alpha-N-acetyl-neuraminate alpha-2,8-sialyltransferase (sialyltransferase 8E): ST8SIA5.
- Lactosylceramide <=> Lactosylceramide sulfate. 3'-Phosphoadenylyl sulfate + Lactosylceramide <=> Adenosine 3',5'-bisphosphate + Lactosylceramide sulfate (R12960, EC 2.8.2.11). Catalysed by galactosylceramide sulfotransferase: GAL3ST1.
- Lactosylceramide sulfate <=> Gangliotriaosylceramide-II3 sulfate. UDP-N-acetyl-D-galactosamine + Lactosylceramide sulfate <=> UDP + Gangliotriaosylceramide-II3 sulfate (R12962, EC 2.4.1.92). Catalysed by (N-Acetylneuraminyl)-galactosylglucosylceramide N-acetylgalactosaminyltransferase: B4GALNT1.
- Lactosylceramide sulfate <=> Gangliotriaosylceramide-II3 sulfate. Gangliotriaosylceramide-II3 sulfate + H2O <=> Lactosylceramide sulfate + N-Acetyl-D-galactosamine (R12963, EC 3.2.1.52). Catalysed by hexosaminidase: HEXB, HEXA.
- Lactosylceramide <=> Lactosylceramide sulfate. Lactosylceramide sulfate + H2O <=> Lactosylceramide + Sulfate (R12961, EC 3.1.6.8). Catalysed by arylsulfatase A: ARSA.
- Glutathione <=> Cys-Gly. Glutathione + H2O <=> Cys-Gly + L-Glutamate (R00494, EC 3.4.19.13). Catalysed by gamma-glutamyltranspeptidase / glutathione hydrolase: GGT6 (103271611), GGT7 (103272804); gamma-glutamyltranspeptidase / glutathione hydrolase / leukotriene-C4 hydrolase: GGT1 (103271624), GGT5 (103271625).
- Cys-Gly <=> Glycine + L-Cysteine. Cys-Gly + H2O <=> L-Cysteine + Glycine (R00899, EC 3.4.11.1, 3.4.11.2). Catalysed by aminopeptidase N: ANPEP (103273198); cytosol aminopeptidase: LAP3 (103253648).
- Glutathione <=> (5-L-Glutamyl)-L-amino acid. Glutathione + L-Amino acid <=> Cys-Gly + (5-L-Glutamyl)-L-amino acid (R01262, EC 2.3.2.2). Catalysed by gamma-glutamyltranspeptidase / glutathione hydrolase: GGT6, GGT7; gamma-glutamyltranspeptidase / glutathione hydrolase / leukotriene-C4 hydrolase: GGT1, GGT5.
- (5-L-Glutamyl)-L-amino acid <=> 5-Oxoproline. (5-L-Glutamyl)-L-amino acid <=> 5-Oxoproline + L-Amino acid (R03749, EC 4.3.2.9). Catalysed by gamma-glutamylcyclotransferase: GGCT.
- Glutathione <=> R-S-Glutathione. RX + Glutathione <=> Halide + R-S-Glutathione (R03522, EC 2.5.1.18). Catalysed by glutathione S-transferase: 103255107, MGST2 (103259883), 103260052, 103260053, 103260054, 103260055, 103260057, 103260058, 103260062, 103260063, 103260836, GSTO2 (103263407), GSTO1 (103263410), 103263427, 103263433, 103269077, GSTM3 (103269078), 103269084, 103269085, 103271334, 103271335, 103271348, MGST3 (103273648), 103277301; prostaglandin-H2 D-isomerase / glutathione transferase: HPGDS (103257094); glutathione S-transferase kappa 1: GSTK1 (103271041); glutathione S-transferase P: GSTP1 (103252256); glutathione transferase: LANCL1 (103265852).
- R-S-Glutathione <=> R-S-Cysteinylglycine. R-S-Glutathione + H2O <=> R-S-Cysteinylglycine + L-Glutamate (R03916, EC 2.3.2.2). Catalysed by gamma-glutamyltranspeptidase / glutathione hydrolase: GGT6, GGT7; gamma-glutamyltranspeptidase / glutathione hydrolase / leukotriene-C4 hydrolase: GGT1, GGT5.
- R-S-Cysteinylglycine <=> S-Substituted L-cysteine. R-S-Cysteinylglycine + H2O <=> S-Substituted L-cysteine + Glycine (R04951, EC 3.4.11.1, 3.4.11.2). Catalysed by aminopeptidase N: ANPEP; cytosol aminopeptidase: LAP3.
- S-Substituted L-cysteine <=> S-Substituted N-acetyl-L-cysteine. Acetyl-CoA + S-Substituted L-cysteine <=> CoA + S-Substituted N-acetyl-L-cysteine (R04950, EC 2.3.1.80). Catalysed by N-acetyltransferase 8: NAT8 (103270032).
- Glutathione disulfide <=> Glutathione. 2 Glutathione + NADP+ <=> Glutathione disulfide + NADPH + H+ (R00115, EC 1.8.1.7). Catalysed by glutathione reductase (NADPH): GSR (103262670).
- Glutathione <=> 5-Oxoproline + Cys-Gly. Glutathione <=> Cys-Gly + 5-Oxoproline (R11861, EC 4.3.2.7). Catalysed by glutathione-specific gamma-glutamylcyclotransferase: CHAC1 (103250506), CHAC2 (103273015).
- Glutathione disulfide <=> Glutathione. Hydrogen peroxide + 2 Glutathione <=> Glutathione disulfide + 2 H2O (R00274, EC 1.11.1.9). Catalysed by glutathione peroxidase: GPX3 (103250724), GPX1 (103250975), 103258981, GPX6 (103266134), GPX5 (103266135), GPX8 (103268230), GPX7 (103270021), RAB15 (103273003).
- Glutathione disulfide <=> Glutathione. Insulin + 2 Glutathione <=> Reduced insulin + Glutathione disulfide (R02824, EC 1.8.4.2). Catalysed by protein-disulfide reductase (glutathione): TXNDC12 (103266583).

This pathway is Metabolic pathways - Carlito syrichta (Philippine tarsier).
KEGG pathway csyr01100
